Tyrosine metabolism in Gardnerella vaginalis
Subsystem of 2702.458 (emmamglass/bacterialvaginosis_interactions), a genome-scale metabolic model of Gardnerella vaginalis. It holds 5 reactions and 5 genes.
The model file names no subsystems; reactions are grouped by the subsystem or pathway that their identifiers have in BiGG, VMH, KEGG or MetaCyc, so a group may be only a fragment of its pathway.
The model names genes by KEGG entries, such as aad:TC41_0457. These are probably homologs, not this organism's own genes.

1. 5-Oxopent-3-ene-1,2,5-tricarboxylate carboxy-lyase (rxn03041_c), EC 4.1.1.68
   5-Carboxy-2-oxohept-3-enedioate + H+ -> 2-Hydroxyhepta-2,4-dienedioate + CO2  (cytosol)
   Genes: aad:TC41_0457

2. rxn02885 (rxn02885_c), EC 5.3.2.M1, 5.3.3.-
   2-Oxohept-3-enedioate <-> 2-Hydroxyhepta-2,4-dienedioate  (cytosol)
   Genes: aad:TC41_0457

3. 3-(4-Hydroxyphenyl)pyruvate keto-enol-isomerase (rxn02397_c), EC 5.3.2.1
   p-hydroxyphenylpyruvate -> 4-Hydroxy-enol-phenylpyruvate  (cytosol)
   Genes: nop:Nos7524_1812

4. 3,4-Dihydroxy-L-Phenylalanine:Oxygen 4,5-Oxidoreductase (Recyclizing) (rxn01494_c), EC 1.13.11.-, 1.13.11.29
   L-Dopa + O2 -> 4-(L-Alanin-3-yl)-2-hydroxy-cis,cis-muconate 6-semialdehyde + H+  (cytosol)
   Genes: mtv:RVBD_0781

5. 3,4-Dihydroxyphenylglycolaldehyde Reductase (rxn38318_c), EC 1.1.1.1
   3,4-Dihydroxymandelaldehyde + NADH + H+ <-> 3,4-Dihydroxyphenylethyleneglycol + NAD  (cytosol)
   Genes: gvg:HMPREF0421_20841 or gvh:HMPREF9231_0240